A KEGG organism pathway
Organism: Enterobacter sp. PGRG2 (Prokaryotes > Bacteria > Enterobacteria > Enterobacter)
Projected from a reference pathway through KEGG orthologs, so not all of it need apply to this organism.

Reaction sequence 1:
1. D-Galactose <=> alpha-D-Galactose (R10619, EC 5.1.3.3). Catalysed by aldose 1-epimerase: QRD42_05115, galM (QRD42_11380).
2. alpha-D-Galactose => alpha-D-Galactose 1-phosphate. ATP + alpha-D-Galactose <=> ADP + alpha-D-Galactose 1-phosphate (R01092, EC 2.7.1.6). Catalysed by galactokinase: galK (QRD42_11385).
3. alpha-D-Galactose 1-phosphate + UDP-glucose <=> UDP-alpha-D-galactose + D-Glucose 1-phosphate. UDP-glucose + alpha-D-Galactose 1-phosphate <=> D-Glucose 1-phosphate + UDP-alpha-D-galactose (R00955, EC 2.7.7.12). Catalysed by UDPglucose--hexose-1-phosphate uridylyltransferase: galT (QRD42_11390).
4. UDP-alpha-D-galactose <=> UDP-glucose. UDP-glucose <=> UDP-alpha-D-galactose (R00291, EC 5.1.3.2). Catalysed by UDP-glucose 4-epimerase: galE (QRD42_11395).

Further reactions:
  D-Tagatose 6-phosphate <=> D-Tagatose 1,6-bisphosphate. D-Tagatose 6-phosphate + ATP <=> D-Tagatose 1,6-bisphosphate + ADP (R03236, EC 2.7.1.11). Catalysed by 6-phosphofructokinase 1: pfkA (QRD42_05350); 6-phosphofructokinase 2: pfkB (QRD42_13495).
  D-Tagatose 1,6-bisphosphate <=> Glycerone phosphate + D-Glyceraldehyde 3-phosphate (R01069, EC 4.1.2.40). Catalysed by tagatose 1,6-diphosphate aldolase GatY/KbaY: QRD42_02235; D-tagatose-1,6-bisphosphate aldolase subunit GatZ/KbaZ: gatZ (QRD42_02240).
  D-Tagatose 6-phosphate <=> D-Tagatose 1,6-bisphosphate. CTP + D-Tagatose 6-phosphate <=> CDP + D-Tagatose 1,6-bisphosphate (R03237, EC 2.7.1.11). Catalysed by 6-phosphofructokinase 1: pfkA; 6-phosphofructokinase 2: pfkB.
  D-Tagatose 6-phosphate <=> D-Tagatose 1,6-bisphosphate. UTP + D-Tagatose 6-phosphate <=> UDP + D-Tagatose 1,6-bisphosphate (R03238, EC 2.7.1.11). Catalysed by 6-phosphofructokinase 1: pfkA; 6-phosphofructokinase 2: pfkB.
  D-Tagatose 6-phosphate <=> D-Tagatose 1,6-bisphosphate. ITP + D-Tagatose 6-phosphate <=> IDP + D-Tagatose 1,6-bisphosphate (R03239, EC 2.7.1.11). Catalysed by 6-phosphofructokinase 1: pfkA; 6-phosphofructokinase 2: pfkB.
  Galactitol => Galactitol 1-phosphate. Galactitol + Protein N(pi)-phospho-L-histidine <=> Galactitol 1-phosphate + Protein histidine (R05570, EC 2.7.1.200). Catalysed by galactitol PTS system EIIA component: gatA (QRD42_02245); galactitol PTS system EIIB component: gatB (QRD42_02250); galactitol PTS system EIIC component: QRD42_02255.
  Galactitol 1-phosphate => D-Tagatose 6-phosphate. Galactitol 1-phosphate + NAD+ <=> D-Tagatose 6-phosphate + NADH + H+ (R05571, EC 1.1.1.251). Catalysed by galactitol-1-phosphate 5-dehydrogenase: gatD (QRD42_02260).
  D-Galactose <=> D-Tagatose (R13545, EC 5.3.1.4). Catalysed by L-arabinose isomerase: araA (QRD42_01480).
  Lactose => alpha-D-Glucose + D-Galactose. Lactose + H2O <=> alpha-D-Glucose + D-Galactose (R01678, EC 3.2.1.23). Catalysed by beta-galactosidase: QRD42_09750.
  alpha-D-Glucose <=> alpha-D-Glucose 6-phosphate. ATP + alpha-D-Glucose <=> ADP + alpha-D-Glucose 6-phosphate (R01786, EC 2.7.1.2). Catalysed by glucokinase: glk (QRD42_10395).
  Galactan => D-Galactose. Galactan + H2O <=> D-Galactose + Galactan (R01105, EC 3.2.1.23). Catalysed by beta-galactosidase: QRD42_09750.
  alpha-D-Galactosyl-(1->3)-1D-myo-inositol <=> D-Galactose + myo-Inositol. alpha-D-Galactosyl-(1->3)-1D-myo-inositol + H2O <=> myo-Inositol + D-Galactose (R01194, EC 3.2.1.22). Catalysed by alpha-galactosidase: QRD42_05220.
  Raffinose => Sucrose. Raffinose + H2O <=> D-Galactose + Sucrose (R01103, EC 3.2.1.22). Catalysed by alpha-galactosidase: QRD42_05220.
  Sucrose => D-Glucose + D-Fructose. Sucrose + H2O <=> D-Fructose + D-Glucose (R00801, EC 3.2.1.20, 3.2.1.26). Catalysed by alpha-glucosidase: malZ (QRD42_09420), QRD42_11850; beta-fructofuranosidase: QRD42_14565.
  Raffinose => Melibiose. Raffinose + H2O <=> Melibiose + D-Fructose (R02410, EC 3.2.1.26). Catalysed by beta-fructofuranosidase: QRD42_14565.
  Melibiose => D-Galactose + D-Glucose. Melibiose + H2O <=> D-Galactose + D-Glucose (R01101, EC 3.2.1.22). Catalysed by alpha-galactosidase: QRD42_05220.
  Stachyose => D-Galactose + Raffinose. Stachyose + H2O <=> Raffinose + D-Galactose (R03634, EC 3.2.1.22). Catalysed by alpha-galactosidase: QRD42_05220.
  Stachyose => D-Gal alpha 1->6D-Gal alpha 1->6D-Glucose. Stachyose + H2O <=> D-Gal alpha 1->6D-Gal alpha 1->6D-Glucose + D-Fructose (R03635, EC 3.2.1.26). Catalysed by beta-fructofuranosidase: QRD42_14565.
  D-Gal alpha 1->6D-Gal alpha 1->6D-Glucose => Melibiose + D-Galactose. D-Gal alpha 1->6D-Gal alpha 1->6D-Glucose + H2O <=> D-Galactose + Melibiose (R05549, EC 3.2.1.22). Catalysed by alpha-galactosidase: QRD42_05220.
  D-Glucose 1-phosphate <=> UDP-glucose. UTP + D-Glucose 1-phosphate <=> Diphosphate + UDP-glucose (R00289, EC 2.7.7.9). Catalysed by UTP--glucose-1-phosphate uridylyltransferase: galU (QRD42_15565), galF (QRD42_17415).
  D-Glucose 1-phosphate <=> alpha-D-Glucose 6-phosphate (R00959, EC 5.4.2.2). Catalysed by phosphoglucomutase: pgm (QRD42_11115).
  3-beta-D-Galactosyl-sn-glycerol <=> Glycerol + D-Galactose. 3-beta-D-Galactosyl-sn-glycerol + H2O <=> D-Galactose + Glycerol (R01104, EC 3.2.1.22). Catalysed by alpha-galactosidase: QRD42_05220.
  Epimelibiose <=> D-Mannose + D-Galactose. Epimelibiose + H2O <=> D-Mannose + D-Galactose (R01329, EC 3.2.1.22). Catalysed by alpha-galactosidase: QRD42_05220.
  Melibiitol <=> D-Sorbitol + D-Galactose. Melibiitol + H2O <=> D-Sorbitol + D-Galactose (R02926, EC 3.2.1.22). Catalysed by alpha-galactosidase: QRD42_05220.

This pathway is Galactose metabolism - Enterobacter sp. PGRG2.
KEGG pathway enj00052
Class: Metabolism > Carbohydrate metabolism

Modules complete in this genome:
  Galactose degradation, Leloir pathway, galactose => alpha-D-glucose-1P (M00632)
  UDP-Gal biosynthesis, Gal => UDP-Gal (M00554)
